One subsystem of Lactobacillus sakei strain RI-394 (Tjmoutinho/Lactobacillus), a genome-scale metabolic model of Latilactobacillus sakei: 13 reactions and 14 genes.
The model file names no subsystems; reactions are grouped by the subsystem or pathway that their identifiers have in BiGG, VMH, KEGG or MetaCyc, so a group may be only a fragment of its pathway.

- ATP + D-Ribulose <=> ADP + H+ + D-Ribulose5-phosphate in the cytosol. ATP:D-ribulose 5-phosphotransferase (EC 2.7.1.16, 2.7.1.47), encoded by 1599__SBML_DOT%SBML_DOT__peg_._1833 or 1599__SBML_DOT%SBML_DOT__peg_._636.
- Xylose <=> D-Lyxulose in the cytosol. D-xylose aldose-ketose-isomerase (EC 5.3.1.5), encoded by 1599__SBML_DOT%SBML_DOT__peg_._439.
- UTP + Glucose-1-phosphate <=> PPi + UDP-glucose in the cytosol. UTP:alpha-D-glucose-1-phosphate uridylyltransferase (EC 2.7.7.9), encoded by 1599__SBML_DOT%SBML_DOT__peg_._654.
- H2O + Digalacturonate <=> 2 D-Galacturonate in the cytosol. rxn05122 (EC 3.2.1.67), encoded by 1599__SBML_DOT%SBML_DOT__peg_._962.
- D-Galacturonate <=> D-Tagaturonate in the cytosol. D-Galacturonate aldose-ketose-isomerase (EC 5.3.1.12), encoded by 1599__SBML_DOT%SBML_DOT__peg_._9.
- ATP + L-Lyxulose <=> ADP + H+ + L-Xylulose 1-phosphate in the cytosol. ATP:L-xylulose 1-phosphotransferase (EC 2.7.1.5), encoded by 1599__SBML_DOT%SBML_DOT__peg_._875.
- L-Xylulose 1-phosphate <=> Glycerone-phosphate + Glycolaldehyde in the cytosol. L-xylulose 1-phosphate glycolaldehyde-lyase (glycerone-phosphate-forming) (EC 4.1.2.19), encoded by 1599__SBML_DOT%SBML_DOT__peg_._346.
- NADP + L-Lyxitol <=> NADPH + H+ + L-Arabinose in the cytosol. L-Arabitol:NADP+ 1-oxidoreductase (EC 1.1.1.21), encoded by 1599__SBML_DOT%SBML_DOT__peg_._300 or 1599__SBML_DOT%SBML_DOT__peg_._941.
- L-Arabinose <=> L-Ribulose in the cytosol. L-Arabinose aldose-ketose-isomerase (EC 5.3.1.4), encoded by 1599__SBML_DOT%SBML_DOT__peg_._1831 or 1599__SBML_DOT%SBML_DOT__peg_._265.
- ATP + L-Ribulose <=> ADP + H+ + L-ribulose-5-phosphate in the cytosol. ATP:L-ribulose 5-phosphotransferase (EC 2.7.1.16), encoded by 1599__SBML_DOT%SBML_DOT__peg_._1833.
- L-ribulose-5-phosphate <=> D-Xylulose5-phosphate in the cytosol. L-ribulose-5-phosphate 4-epimerase (EC 5.1.3.4), encoded by 1599__SBML_DOT%SBML_DOT__peg_._1832.
- L-ribulose-5-phosphate <=> L-Xylulose 5-phosphate in the cytosol. L-ribulose-5-phosphate 3-epimerase (EC 5.-.-.-, 5.1.3.1, 5.1.3.22), encoded by 1599__SBML_DOT%SBML_DOT__peg_._1042.
- Glucuronate <=> D-Fructuronate in the cytosol. D-glucuronate aldose-ketose-isomerase (EC 5.3.1.12), encoded by 1599__SBML_DOT%SBML_DOT__peg_._9.

Subsystem: Pentose and glucuronate interconversions